One subsystem of GCA_013393365.1 (dienerlab/2026_strain_course), a genome-scale metabolic model of an organism or community that the file does not name: 5 reactions and 5 genes.

1. Carbon-dioxide:ammonia ligase (ADP-forming,carbamate-phosphorylating), EC 6.3.4.16
   H2O + CO2 + NH3 + 2 ATP -> Phosphate + 3 H+ + 2 ADP + Carbamoylphosphate  (cytosol)
   Genes: AP022321_1_1237

2. Carbamoyl-phosphate:L-ornithine carbamoyltransferase, EC 2.1.3.3
   Carbamoylphosphate + Ornithine -> Phosphate + H+ + Citrulline  (cytosol)
   Genes: AP022321_1_499

3. L-Citrulline:L-aspartate ligase (AMP-forming), EC 6.3.4.5
   ATP + L-Aspartate + Citrulline -> PPi + 2 H+ + AMP + L-Argininosuccinate  (cytosol)
   Genes: AP022321_1_1550

4. 2-(Nomega-L-arginino)succinate arginine-lyase (fumarate-forming), EC 4.3.2.1
   L-Argininosuccinate <-> Fumarate + L-Arginine  (cytosol)
   Genes: AP022321_1_1549

5. rxn07456, EC 6.3.5.5
   NH3 + 2 ATP + H2CO3 -> Phosphate + 2 H+ + 2 ADP + Carbamoylphosphate  (cytosol)
   Genes: AP022321_1_1237 and AP022321_1_1238

Subsystem: urea cycle